Organism: Mus musculus
Category: Metabolite Pathway / Metabolic
Propagated by homology from PW038313

Reactions among these elements:
1. Dihydroxyacetone phosphate + NADH => Glycerol 3-phosphate + NAD; catalyst: Glycerol-3-phosphate dehydrogenase [NAD(+)], cytoplasmic (Gpd1)
2. Octanoyl-CoA + Glycerol 3-phosphate => Coenzyme A + LysoPA(8:0/0:0); catalyst: Glycerol-3-phosphate acyltransferase (Gpam)
3. LysoPA(8:0/0:0) + Anteisopentadecanoyl-CoA => Coenzyme A + PA(8:0/a-15:0); catalyst: 1-Acyl-sn-glycerol-3-phosphate acyltransferase (Agpat2)
4. PA(8:0/a-15:0) + Water => DG(8:0/a-15:0/0:0) + Phosphate; catalyst: Phosphatidate phosphatase (Lpin1)
5. DG(8:0/a-15:0/0:0) + Eicosanoyl-CoA => TG(8:0/a-15:0/20:0) + Coenzyme A; catalyst: Diacylglycerol O-acyltransferase

Proteins:
Glycerol-3-phosphate dehydrogenase [NAD(+)], cytoplasmic (Gpd1, P13707)

Metabolites:
Anteisopentadecanoyl-CoA; Coenzyme A; DG(8:0/a-15:0/0:0); Dihydroxyacetone phosphate; Eicosanoyl-CoA; Glycerol 3-phosphate; Hydrogen Ion; LysoPA(8:0/0:0); NAD; NADH; Octanoyl-CoA; PA(8:0/a-15:0); Phosphate; TG(8:0/a-15:0/20:0); Water

Summary:
A triglyceride (TG, triacylglycerol, TAG, or triacylglyceride) is an ester derived from glycerol and three fatty acids. Triglycerides are the main constituents of body fat in humans and other animals, as well as vegetable fat. They are also present in the blood to enable the bidirectional transference of adipose fat and blood glucose from the liver, and are a major component of human skin oils. (Wikipedia) De novo biosynthesis of triglycerides is also known as the phosphatidic acid pathway, and it is mainly associated with the liver and adipose tissue. All membrane-localized enzymes are coloured dark green in the image. First, dihydroxyacetone phosphate (or glycerone phosphate) from glycolysis is used by the cytosolic enzyme glycerol-3-phosphate dehydrogenase [NAD(+)] to synthesize sn-glycerol 3-phosphate. Second, the mitochondrial outer membrane enzyme glycerol-3-phosphate acyltransferase esterifies an acyl-group to the sn-1 position of sn-glycerol 3-phosphate to form 1-acyl-sn-glycerol 3-phosphate (lysophosphatidic acid or LPA). The next three steps are localized to the endoplasmic reticulum membrane. The enzyme 1-acyl-sn-glycerol-3-phosphate acyltransferase converts LPA into phosphatidic acid (1,2-diacyl-sn-glycerol 3-phosphate) by esterifying an acyl-group to the sn-2 position of the glycerol backbone. Next, magnesium-dependent phosphatidate phosphatase catalyzes the conversion of phosphatidic acid into diacylglycerol. Last, the enzyme diacylglycerol O-acyltransferase synthesizes triacylglycerol from diacylglycerol and a fatty acyl-CoA.

References:
PMID 3027100, PMID 3755721, PMID 3015943, PMID 1721057, PMID 16682971, PMID 16141072, PMID 9299423, PMID 14656967, PMID 15367102, PMID 11792863, PMID 11138012, PMID 9789033

Pathway: De Novo Triacylglycerol Biosynthesis TG(8:0/a-15:0/20:0) (SMP0145835, PW147504)